One subsystem of EMBL GEMs Corynebacterium ammoniagenes DSM 20306 DSM 20306 9 6, a genome-scale metabolic model of Corynebacterium ammoniagenes DSM 20306 DSM 20306 9 6: 28 reactions and 26 genes.
The model file names no subsystems; reactions are grouped by the subsystem or pathway that their identifiers have in BiGG, VMH, KEGG or MetaCyc, so a group may be only a fragment of its pathway.

1. Acetylornithine deacetylase, EC 3.5.1.16
   N2-Acetyl-L-ornithine + H2O → Acetate + Ornithine  (cytosol)
   Genes: WP_003847733.1

2. Ornithine carbamoyltransferase, EC 2.1.3.3
   Carbamoyl phosphate + Ornithine ⇌ L-Citrulline + H+ + Phosphate  (cytosol)
   Genes: WP_003848975.1

3. Argininosuccinate synthase, EC 6.3.4.5
   L-Aspartate + ATP + L-Citrulline → AMP + N(omega)-(L-Arginino)succinate + H+ + Diphosphate  (cytosol)
   Genes: WP_003848979.1

4. Argininosuccinate lyase, EC 4.3.2.1
   N(omega)-(L-Arginino)succinate ⇌ L-Arginine + Fumarate  (cytosol)
   Genes: WP_003848980.1

5. L Arginine pyruvate transaminase, EC 2.6.1.84
   L-Arginine + Pyruvate ⇌ L-Alanine + 2-Oxoarginine  (cytosol)

6. Oxoarginine decarboxylase, EC 4.1.1.75
   H+ + 2-Oxoarginine → CO2 + 4-Guanidinobutanal  (cytosol)
   Genes: WP_003849471.1

7. 4 Guanidinobutanoate, EC 1.2.1.54
   H2O + Nicotinamide adenine dinucleotide + 4-Guanidinobutanal → 2 H+ + Nicotinamide adenine dinucleotide - reduced + 4 Guanidinobutanoate  (cytosol)

8. 4-Guanidinobutanoate amidinohydrolase, EC 3.5.3.7
   H2O + 4 Guanidinobutanoate → 4-Aminobutanoate + Urea  (cytosol)
   Genes: WP_003849470.1

9. 4-aminobutyrate transaminase, EC 2.6.1.19
   4-Aminobutanoate + 2-Oxoglutarate → L-Glutamate + Succinic semialdehyde  (cytosol)
   Genes: WP_003849478.1

10. N-acetylglutamate synthase, EC 2.3.1.1
   Acetyl-CoA + L-Glutamate → N-Acetyl-L-glutamate + Coenzyme A + H+  (cytosol)
   Genes: WP_003848970.1

11. Acetylglutamate kinase, EC 2.7.2.8
   N-Acetyl-L-glutamate + ATP → N-Acetyl-L-glutamyl 5-phosphate + ADP  (cytosol)
   Genes: WP_040356097.1

12. N-acetyl-g-glutamyl-phosphate reductase, EC 1.2.1.38
   N-Acetyl-L-glutamate 5-semialdehyde + Nicotinamide adenine dinucleotide phosphate + Phosphate ⇌ N-Acetyl-L-glutamyl 5-phosphate + H+ + Nicotinamide adenine dinucleotide phosphate - reduced  (cytosol)
   Genes: WP_003848968.1

13. Acetylornithine transaminase, EC 2.6.1.11
   N2-Acetyl-L-ornithine + 2-Oxoglutarate ⇌ N-Acetyl-L-glutamate 5-semialdehyde + L-Glutamate  (cytosol)
   Genes: WP_003848973.1

14. N-acetylornithine deacetylase
   N-Acetyl-L-glutamate 5-semialdehyde + H2O → Acetate + L-Glutamate 5-semialdehyde  (cytosol)
   Genes: WP_003847733.1

15. Glutamate 5-kinase, EC 2.7.2.11
   ATP + L-Glutamate → ADP + L-Glutamate 5-phosphate  (cytosol)
   Genes: WP_003847308.1

16. Glutamate-5-semialdehyde dehydrogenase, EC 1.2.1.41
   L-Glutamate 5-phosphate + H+ + Nicotinamide adenine dinucleotide phosphate - reduced → L-Glutamate 5-semialdehyde + Nicotinamide adenine dinucleotide phosphate + Phosphate  (cytosol)
   Genes: WP_003847314.1

17. Glutamate 5 semialdehyde dehydrogenase, EC 1.2.1.41
   L-Glutamate 5-phosphate + H+ + Nicotinamide adenine dinucleotide - reduced → L-Glutamate 5-semialdehyde + Nicotinamide adenine dinucleotide + Phosphate  (cytosol)
   Genes: WP_003847314.1

18. Succinate-semialdehyde dehydrogenase (NAD), EC 1.2.1.24
   H2O + Nicotinamide adenine dinucleotide + Succinic semialdehyde → 2 H+ + Nicotinamide adenine dinucleotide - reduced + Succinate  (cytosol)
   Genes: WP_003846934.1 or WP_003847334.1 or WP_040355406.1

19. Succinate-semialdehyde dehydrogenase (NADP), EC 1.2.1.79
   H2O + Nicotinamide adenine dinucleotide phosphate + Succinic semialdehyde → 2 H+ + Nicotinamide adenine dinucleotide phosphate - reduced + Succinate  (cytosol)
   Genes: WP_003846934.1 or WP_003847334.1 or WP_003849769.1 or WP_040355406.1

20. Ornithine cyclodeaminase, EC 4.3.1.12
   Ornithine → Ammonium + L-Proline  (cytosol)
   Genes: WP_003848825.1 or WP_003849520.1

21. Proline dehydrogenase, EC 1.5.99.8
   Flavin adenine dinucleotide oxidized + L-Proline → 1-Pyrroline-5-carboxylate + Flavin adenine dinucleotide reduced + H+  (cytosol)
   Genes: WP_003847821.1

22. 1-pyrroline-5-carboxylate dehydrogenase, EC 1.5.1.12
   1-Pyrroline-5-carboxylate + 2 H2O + Nicotinamide adenine dinucleotide → L-Glutamate + H+ + Nicotinamide adenine dinucleotide - reduced  (cytosol)
   Genes: WP_003847821.1

23. Pyrroline-5-carboxylate reductase, EC 1.5.1.2
   1-Pyrroline-5-carboxylate + 2 H+ + Nicotinamide adenine dinucleotide phosphate - reduced → Nicotinamide adenine dinucleotide phosphate + L-Proline  (cytosol)
   Genes: WP_003846748.1

24. Pyrroline-5-carboxylate reductase(nadh), EC 1.5.99.8
   1-Pyrroline-5-carboxylate + 2 H+ + Nicotinamide adenine dinucleotide - reduced → Nicotinamide adenine dinucleotide + L-Proline  (cytosol)
   Genes: WP_003846748.1

25. Aminopeptidase (pro-gly)
   H2O + L-Prolinylglycine → Glycine + L-Proline  (cytosol)
   Genes: WP_003845172.1

26. Carbamoyl-phosphate synthase (glutamine-hydrolysing), EC 6.3.5.5
   2 ATP + L-Glutamine + H2O + Bicarbonate → 2 ADP + Carbamoyl phosphate + L-Glutamate + 2 H+ + Phosphate  (cytosol)
   Genes: WP_003845953.1 or WP_003845955.1

27. Putrescine Transaminase, EC 2.6.1.82
   2-Oxoglutarate + Putrescine → 4-Aminobutanal + L-Glutamate  (cytosol)

28. Aminobutyraldehyde dehydrogenase, EC 1.2.1.3
   4-Aminobutanal + H2O + Nicotinamide adenine dinucleotide → 4-Aminobutanoate + 2 H+ + Nicotinamide adenine dinucleotide - reduced  (cytosol)
   Genes: WP_003846934.1 or WP_003848197.1 or WP_003849557.1

Subsystem: Arginine and proline metabolism